One subsystem of Lactobacillus plantarum strain Nizo2806 (Tjmoutinho/Lactobacillus), a genome-scale metabolic model of Lactiplantibacillus plantarum: 8 reactions and 13 genes.
The model file names no subsystems; reactions are grouped by the subsystem or pathway that their identifiers have in BiGG, VMH, KEGG or MetaCyc, so a group may be only a fragment of its pathway.

reaction | equation | compartment | EC | gene rule | PMID
ATP:alpha-D-glucose-1-phosphate adenylyltransferase | ATP + Glucose-1-phosphate <-> PPi + ADPglucose | cytosol | 2.7.7.27 | 1590_._218_._peg_._3086 and 1590_._218_._peg_._3087 | -
alpha,alpha-Trehalose:orthophosphate beta-D-glucosyltransferase | Phosphate + TRHL <-> D-Glucose + beta-D-Glucose 1-phosphate | cytosol | 2.4.1.64 | 1590_._218_._peg_._2259 or 1590_._218_._peg_._252 | -
Maltose:phosphate 1-beta-D-glucosyltransferase | Phosphate + Maltose <-> D-Glucose + beta-D-Glucose 1-phosphate | cytosol | 2.4.1.8 | 1590_._218_._peg_._2259 or 1590_._218_._peg_._252 | -
alpha,alpha-Trehalose-6-phosphate phosphoglucohydrolase | H2O + Trehalose 6-phosphate <-> D-Glucose + D-glucose-6-phosphate | cytosol | 3.2.1.122, 3.2.1.93 | 1590_._218_._peg_._2323 or 1590_._218_._peg_._2554 | -
Maltodextrin glucosidase (maltotriose) | H2O + Amylotriose <-> D-Glucose + Maltose | cytosol | 2.4.1.8, 3.2.1.20 | 1590_._218_._peg_._2252 or 1590_._218_._peg_._2266 or 1590_._218_._peg_._2269 | -
maltose glucohydrolase | H2O + Maltose -> 2 D-Glucose | cytosol | 3.2.1.20 | (1590_._218_._peg_._2252 or 1590_._218_._peg_._2266 or 1590_._218_._peg_._2269) or 1590_._218_._peg_._2650 | -
beta-D-Glucose 1-phosphate 1,6-phosphomutase | beta-D-Glucose 1-phosphate <-> beta-D-Glucose 6-phosphate | cytosol | 5.4.2.6 | (1590_._218_._peg_._3052 or 1590_._218_._peg_._3079) or (1590_._218_._peg_._3052 or 1590_._218_._peg_._3079) | -
3-phospho-D-glyceroyl-phosphate:alpha-D-glucose-1-phosphate 6-phosphotransferase | H+ + Glucose-1-phosphate + 1,3-Bisphospho-D-glycerate <-> 3-Phosphoglycerate + alpha-D-glucose-1,6-biphosphate | cytosol | 2.7.1.106 | 1590_._218_._peg_._403 | -

Genes: 1590_._218_._peg_._2252, 1590_._218_._peg_._2266, 1590_._218_._peg_._2269, 1590_._218_._peg_._2650, 1590_._218_._peg_._3086, 1590_._218_._peg_._3087, 1590_._218_._peg_._2259, 1590_._218_._peg_._252, 1590_._218_._peg_._403, 1590_._218_._peg_._3052, 1590_._218_._peg_._3079, 1590_._218_._peg_._2323, 1590_._218_._peg_._2554

Subsystem: Starch and sucrose metabolism